One subsystem of 1512.95 (emmamglass/ProbioticsAndWomensHealth), a genome-scale metabolic model of [Clostridium] symbiosum: 14 reactions and 17 genes.
The model file names no subsystems; reactions are grouped by the subsystem or pathway that their identifiers have in BiGG, VMH, KEGG or MetaCyc, so a group may be only a fragment of its pathway.
Gene identifiers with a prefix, such as obj:EIO64_03005, appear to be sequence matches in KEGG and can belong to other species.

1. ATP:pantothenate 4'-phosphotransferase, EC 2.7.1.33
   PAN + ATP ⇌ 4-phosphopantothenate + ADP + H+  (cytosol)
   Genes: obj:EIO64_03005 or cbol:CGC65_11905

2. (R)-4'-Phosphopantothenate:L-cysteine ligase, EC 6.3.2.5, 6.3.2.51
   ATP + L-Cysteine + 4-phosphopantothenate → PPi + AMP + 2 H+ + (R)-4'-Phosphopantothenoyl-L-cysteine  (cytosol)

3. ATP:pantothenate 4'-phosphotransferase, EC 2.7.1.33
   N-Pantothenoylcysteine + ATP ⇌ (R)-4'-Phosphopantothenoyl-L-cysteine + ADP + H+  (cytosol)
   Genes: obj:EIO64_03005 or cbol:CGC65_11905

4. (R)-Pantoate:NADP+ 2-oxidoreductase, EC 1.1.1.169
   Pantoate + NADP ⇌ 2-Dehydropantoate + NADPH + H+  (cytosol)
   Genes: sdz:Asd1617_00381

5. 3-CH3-2-OXOBUTANOATE-OH-CH3-XFER-RXN, EC 2.1.2.11
   5-10-Methylenetetrahydrofolate + H2O + 3-Methyl-2-oxobutanoate ⇌ Tetrahydrofolate + 2-Dehydropantoate  (cytosol)
   Genes: sted:SPTER_03970

6. Acetolactate Synthase, EC 2.2.1.6
   2 Pyruvate + H+ → ALCTT + CO2  (cytosol)
   Genes: mer:MMINT_12090 or ova:OBV_15910 or cso:CLS_02720 or cso:CLS_14090 or cso:CLS_19560 or ruk:A4V00_18180

7. 2,3-Dihydroxy-3-Methylbutanoate:Nadp+ Oxidoreductase (Isomerizing), EC 1.1.1.86
   NADPH + H+ + ALCTT ⇌ NADP + 2,3-Dihydroxy-isovalerate  (cytosol)
   Genes: cso:CLS_19570

8. 2,3-Dihydroxy-3-methylbutanoate hydro-lyase, EC 4.2.1.9
   2,3-Dihydroxy-isovalerate → H2O + 3-Methyl-2-oxobutanoate  (cytosol)
   Genes: cbol:CGC65_04635 or afn:Acfer_0078

9. CoA:apo-[acyl-carrier-protein] pantetheinephosphotransferase, EC 2.7.8.-, 2.7.8.7
   apo-ACP + CoA ⇌ Adenosine 3-5-bisphosphate + ACP  (cytosol)
   Genes: cso:CLS_20880

10. N-((R)-Pantothenoyl)-L-cysteine carboxy-lyase, EC 4.1.1.30
   N-Pantothenoylcysteine + H+ → CO2 + Pantetheine  (cytosol)

11. ATP:pantothenate 4'-phosphotransferase, EC 2.7.1.33, 2.7.1.34
   Pantetheine + ATP ⇌ Phosphopantetheine + ADP + H+  (cytosol)
   Genes: obj:EIO64_03005 or cbol:CGC65_11905

12. Dephospho-CoA nucleotidohydrolase, EC 3.6.1.9
   H2O + Dephospho-CoA ⇌ AMP + 2 H+ + Phosphopantetheine  (cytosol)
   Genes: arf:AR1Y2_0359

13. Pantetheine-Phosphate Adenylyltransferase, EC 2.7.7.3
   ATP + Phosphopantetheine → PPi + Dephospho-CoA  (cytosol)
   Genes: cso:CLS_25380

14. Dephospho-Coa Kinase, EC 2.7.1.24
   Dephospho-CoA + ATP → ADP + CoA + H+  (cytosol)
   Genes: bprm:CL3_11120

Subsystem: Pantothenate and CoA biosynthesis